Transport in Lactobacillus pasteurii DSM 23907 = CRBIP 24.76
Subsystem of Lactobacillus pasteurii DSM 23907 CRBIP 24 76 (ModelSEED/AGORA2_models), a genome-scale metabolic model of Lactobacillus pasteurii DSM 23907 = CRBIP 24.76. It holds 63 reactions and 76 genes.
The model file names no subsystems; reactions are grouped by the subsystem or pathway that their identifiers have in BiGG, VMH, KEGG or MetaCyc, so a group may be only a fragment of its pathway.

1. N-Acetyl-D-glucosamine transport via PEP:Pyr PTS, EC 2.7.1.69
   N-acetyl-D-glucosamine [extracellular] + Phosphoenolpyruvate [cytoplasm] -> N-acetyl-D-glucosamine 6-phosphate(2-) [cytoplasm] + Pyruvate [cytoplasm]
   Genes: FC52_RS02710 and unknown genes

2. arbutin transport via PEP:Pyr PTS
   Arbutin [extracellular] + Phosphoenolpyruvate [cytoplasm] -> Arbutin 6-phosphate [cytoplasm] + Pyruvate [cytoplasm]
   Genes: (FC52_RS06005 or FC52_RS07045 or FC52_RS07050 or FC52_RS07580) and (FC52_RS06005 or FC52_RS07045 or FC52_RS07580 or FC52_RS07050) and unknown gene and (FC52_RS06005 or FC52_RS07045 or FC52_RS07580 or FC52_RS07050) and FC52_RS02710

3. L-arabinose transport via ABC system, EC 3.6.3.17
   L-arabinose [extracellular] + ATP [cytoplasm] + H2O [cytoplasm] -> ADP [cytoplasm] + L-arabinose [cytoplasm] + H+ [cytoplasm] + phosphate [cytoplasm]
   Genes: FC52_RS04845

4. Arsenate transport via permease
   arsenate [extracellular] <-> arsenate [cytoplasm]
   Genes: FC52_RS06970

5. cadmium transport out via ABC system, EC 3.6.3.3, 3.6.3.46
   ATP [cytoplasm] + Cadmium [cytoplasm] + H2O [cytoplasm] -> ADP [cytoplasm] + Cadmium [extracellular] + H+ [cytoplasm] + phosphate [cytoplasm]
   Genes: FC52_RS06465 or FC52_RS06215

6. cobalt transport in/out via permease (no H+)
   Co2+ [cytoplasm] <-> Co2+ [extracellular]
   Genes: FC52_RS05365

7. D-Alanine Transport via Proton Symport
   D-alanine [extracellular] + H+ [extracellular] <-> D-alanine [cytoplasm] + H+ [cytoplasm]
   Genes: FC52_RS08065 or (FC52_RS08065 and unknown gene)

8. iron (II) transport via ABC system
   ATP [cytoplasm] + Fe2+ [extracellular] + H2O [cytoplasm] -> ADP [cytoplasm] + Fe2+ [cytoplasm] + H+ [cytoplasm] + phosphate [cytoplasm]

9. iron (III) transport via ABC system, EC 3.6.3.30
   ATP [cytoplasm] + Fe3+ [extracellular] + H2O [cytoplasm] -> ADP [cytoplasm] + Fe3+ [cytoplasm] + H+ [cytoplasm] + phosphate [cytoplasm]

10. Folate Transport via Proton Symport
   Folate [extracellular] + H+ [extracellular] <-> Folate [cytoplasm] + H+ [cytoplasm]

11. D-fructose transport via PEP:Pyr PTS
   D-Fructose [extracellular] + Phosphoenolpyruvate [cytoplasm] -> D-Fructose 1-phosphate [cytoplasm] + Pyruvate [cytoplasm]
   Genes: (FC52_RS05095 or FC52_RS05645) and FC52_RS02710 and (FC52_RS05645 or FC52_RS05095) and (FC52_RS05645 or FC52_RS05095) and unknown gene

12. Galactitol transport via PEP:Pyr PTS
   galactitol [extracellular] + Phosphoenolpyruvate [cytoplasm] -> Galactitol 1-phosphate [cytoplasm] + Pyruvate [cytoplasm]
   Genes: unknown genes and FC52_RS02710

13. D-glucosamine transport via PEP:Pyr PTS
   D-Glucosamine [extracellular] + Phosphoenolpyruvate [cytoplasm] -> D-Glucosamine 6-phosphate [cytoplasm] + Pyruvate [cytoplasm]
   Genes: unknown gene and FC52_RS02710

14. D-glucose transport via ABC system, EC 3.6.3.17
   ATP [cytoplasm] + D-glucose [extracellular] + H2O [cytoplasm] -> ADP [cytoplasm] + D-glucose [cytoplasm] + H+ [cytoplasm] + phosphate [cytoplasm]
   Genes: FC52_RS04845

15. D-glucose transport via PEP:Pyr PTS
   D-glucose [extracellular] + Phosphoenolpyruvate [cytoplasm] -> D-Glucose 6-phosphate [cytoplasm] + Pyruvate [cytoplasm]
   Genes: unknown gene and FC52_RS02710 and unknown genes

16. L-glutamine transport via ABC system, EC 3.6.3.21
   ATP [cytoplasm] + L-glutamine [extracellular] + H2O [cytoplasm] -> ADP [cytoplasm] + L-glutamine [cytoplasm] + H+ [cytoplasm] + phosphate [cytoplasm]
   Genes: FC52_RS02935 and unknown gene and FC52_RS02925

17. sn-Glycerol 3-phosphate transport via ABC system, EC 3.6.3.20
   ATP [cytoplasm] + Glycerol 3-phosphate [extracellular] + H2O [cytoplasm] -> ADP [cytoplasm] + Glycerol 3-phosphate [cytoplasm] + H+ [cytoplasm] + phosphate [cytoplasm]
   Genes: FC52_RS05340 or FC52_RS05655 or FC52_RS05360 or FC52_RS05350

18. Gly-Cys ABC transporter
   ATP [cytoplasm] + Gly-Cys [extracellular] + H2O [cytoplasm] -> ADP [cytoplasm] + Gly-Cys [cytoplasm] + H+ [cytoplasm] + phosphate [cytoplasm]
   Genes: FC52_RS00555 or FC52_RS08120 or FC52_RS00565 or FC52_RS08130 or FC52_RS00550 or FC52_RS08125 or FC52_RS00570 or FC52_RS03575 or FC52_RS00575 or FC52_RS08140 or FC52_RS03620 or FC52_RS03390

19. Glycyl-L-tyrosine transport via ABC system
   ATP [cytoplasm] + Glycyl-L-tyrosine [extracellular] + H2O [cytoplasm] -> ADP [cytoplasm] + Glycyl-L-tyrosine [cytoplasm] + H+ [cytoplasm] + phosphate [cytoplasm]
   Genes: FC52_RS00555 or FC52_RS08120 or FC52_RS08130 or FC52_RS00565 or FC52_RS00550 or FC52_RS08125 or FC52_RS03620 or FC52_RS03390 or FC52_RS08140 or FC52_RS00570 or FC52_RS03575 or FC52_RS00575

20. Heme transport via ABC system, EC 3.6.3.41
   ATP [cytoplasm] + H2O [cytoplasm] + Protoheme [extracellular] -> ADP [cytoplasm] + H+ [cytoplasm] + Protoheme [cytoplasm] + phosphate [cytoplasm]

21. L-histidine reversible transport via proton symport
   H+ [extracellular] + L-histidine [extracellular] <-> H+ [cytoplasm] + L-histidine [cytoplasm]

22. L-isoleucine reversible transport via proton symport
   H+ [extracellular] + L-isoleucine [extracellular] <-> H+ [cytoplasm] + L-isoleucine [cytoplasm]
   Genes: FC52_RS05765 or FC52_RS08885

23. lactose transport via ABC system (import)
   ATP [cytoplasm] + H2O [cytoplasm] + Lactose [extracellular] -> ADP [cytoplasm] + H+ [cytoplasm] + Lactose [cytoplasm] + phosphate [cytoplasm]

24. L-leucine reversible transport via proton symport
   H+ [extracellular] + L-leucine [extracellular] <-> H+ [cytoplasm] + L-leucine [cytoplasm]
   Genes: FC52_RS08885 or FC52_RS05765

25. maltohexaose transport via ABC system
   ATP [cytoplasm] + H2O [cytoplasm] + Maltohexaose [extracellular] -> ADP [cytoplasm] + H+ [cytoplasm] + Maltohexaose [cytoplasm] + phosphate [cytoplasm]
   Genes: FC52_RS04855 or FC52_RS04860 or FC52_RS04850

26. Maltotriose transport via ABC system, EC 3.6.3
   ATP [cytoplasm] + H2O [cytoplasm] + maltotriose [extracellular] -> ADP [cytoplasm] + H+ [cytoplasm] + maltotriose [cytoplasm] + phosphate [cytoplasm]
   Genes: unknown gene and FC52_RS04855 and FC52_RS04860 and FC52_RS04850

27. maltose transport via ABC system, EC 3.6.3.19
   ATP [cytoplasm] + H2O [cytoplasm] + Maltose [extracellular] -> ADP [cytoplasm] + H+ [cytoplasm] + Maltose [cytoplasm] + phosphate [cytoplasm]
   Genes: FC52_RS04845 or (FC52_RS04860 and FC52_RS04850 and FC52_RS04855)

28. maltose transport via PEP:Pyr PTS
   Maltose [extracellular] + Phosphoenolpyruvate [cytoplasm] -> Maltose 6-phosphate [cytoplasm] + Pyruvate [cytoplasm]
   Genes: unknown genes and FC52_RS02710 and unknown gene

29. L-malate reversible transport via proton symport
   H+ [extracellular] + L-malate [extracellular] <-> H+ [cytoplasm] + L-malate [cytoplasm]
   Genes: FC52_RS00940

30. mannose transport via ABC transporter
   ATP [cytoplasm] + H2O [cytoplasm] + D-Mannose [extracellular] -> ADP [cytoplasm] + H+ [cytoplasm] + D-Mannose [cytoplasm] + phosphate [cytoplasm]

31. D-mannose transport via PEP:Pyr PTS
   D-Mannose [extracellular] + Phosphoenolpyruvate [cytoplasm] -> D-Mannose 6-phosphate [cytoplasm] + Pyruvate [cytoplasm]
   Genes: FC52_RS07525 or FC52_RS07505 or FC52_RS08085 or (FC52_RS02710 and (FC52_RS05830 or FC52_RS08095) and FC52_RS08090 and unknown gene and FC52_RS08095)

32. D-methionine transport via ABC system
   ATP [cytoplasm] + H2O [cytoplasm] + D-Methionine [extracellular] -> ADP [cytoplasm] + H+ [cytoplasm] + D-Methionine [cytoplasm] + phosphate [cytoplasm]
   Genes: FC52_RS00920 and FC52_RS00910 and unknown gene

33. L-methionine S-oxide transport via ABC system
   ATP [cytoplasm] + H2O [cytoplasm] + L-Methionine Sulfoxide [extracellular] -> ADP [cytoplasm] + H+ [cytoplasm] + L-Methionine Sulfoxide [cytoplasm] + phosphate [cytoplasm]
   Genes: unknown gene and FC52_RS00910 and FC52_RS00920

34. L-methionine R-oxide transport via ABC system
   ATP [cytoplasm] + H2O [cytoplasm] + L-methionine-R-sulfoxide [extracellular] -> ADP [cytoplasm] + H+ [cytoplasm] + L-methionine-R-sulfoxide [cytoplasm] + phosphate [cytoplasm]
   Genes: FC52_RS00920 and FC52_RS00910 and unknown gene

35. L-methionine transport via ABC system
   ATP [cytoplasm] + H2O [cytoplasm] + L-methionine [extracellular] -> ADP [cytoplasm] + H+ [cytoplasm] + L-methionine [cytoplasm] + phosphate [cytoplasm]
   Genes: FC52_RS00920 and FC52_RS00910 and unknown gene

36. mannitol transport via PEP:Pyr PTS
   D-Mannitol [extracellular] + Phosphoenolpyruvate [cytoplasm] -> D-Mannitol 1-phosphate [cytoplasm] + Pyruvate [cytoplasm]
   Genes: FC52_RS02335 and FC52_RS02710 and FC52_RS02335 and FC52_RS02330 and unknown gene

37. manganese transport in via proton symport
   H+ [extracellular] + Mn2+ [extracellular] -> H+ [cytoplasm] + Mn2+ [cytoplasm]

38. Octadecanoate transport via proton symport
   H+ [extracellular] + octadecanoate (n-C18:0) [extracellular] -> H+ [cytoplasm] + octadecanoate (n-C18:0) [cytoplasm]

39. L-phenylalanine reversible transport via proton symport
   H+ [extracellular] + L-phenylalanine [extracellular] <-> H+ [cytoplasm] + L-phenylalanine [cytoplasm]

40. phosphate transport via ABC system, EC 3.6.3.27
   ATP [cytoplasm] + H2O [cytoplasm] + phosphate [extracellular] -> ADP [cytoplasm] + H+ [cytoplasm] + 2 phosphate [cytoplasm]
   Genes: FC52_RS04470 and (FC52_RS04485 or FC52_RS04490) and FC52_RS04475 and FC52_RS04480

41. Putrescine-ABC transport, EC 3.6.3.31
   ATP [cytoplasm] + H2O [cytoplasm] + Putrescine [extracellular] -> ADP [cytoplasm] + H+ [cytoplasm] + phosphate [cytoplasm] + Putrescine [cytoplasm]
   Genes: (FC52_RS02370 or FC52_RS05800) and unknown gene and (FC52_RS05790 or FC52_RS02365) and (FC52_RS02375 or FC52_RS05805) and unknown gene and (FC52_RS02380 or FC52_RS05795) and unknown gene

42. D-ribose transport via ABC system, EC 3.6.3.17
   ATP [cytoplasm] + H2O [cytoplasm] + D-ribose [extracellular] -> ADP [cytoplasm] + H+ [cytoplasm] + phosphate [cytoplasm] + D-ribose [cytoplasm]
   Genes: FC52_RS03815 and FC52_RS03825 and FC52_RS03820 and FC52_RS03810

43. salicin transport via PEP:Pyr PTS
   Phosphoenolpyruvate [cytoplasm] + Salicin [extracellular] -> Pyruvate [cytoplasm] + Salicin 6-phosphate [cytoplasm]
   Genes: FC52_RS02710 and (FC52_RS07045 or FC52_RS07050 or FC52_RS07580 or FC52_RS06005) and unknown gene and (FC52_RS07050 or FC52_RS07580 or FC52_RS07045 or FC52_RS06005) and (FC52_RS06005 or FC52_RS07045 or FC52_RS07050 or FC52_RS07580)

44. L-serine reversible transport via proton symport
   H+ [extracellular] + L-serine [extracellular] <-> H+ [cytoplasm] + L-serine [cytoplasm]
   Genes: FC52_RS08065

45. sulfate transport in via proton symport
   H+ [extracellular] + sulfate [extracellular] <-> H+ [cytoplasm] + sulfate [cytoplasm]

46. spermidine transport via ABC system, EC 3.6.3.31
   ATP [cytoplasm] + H2O [cytoplasm] + Spermidine [extracellular] -> ADP [cytoplasm] + H+ [cytoplasm] + phosphate [cytoplasm] + Spermidine [cytoplasm]
   Genes: (FC52_RS05795 or FC52_RS02380) and unknown genes and (FC52_RS02375 or FC52_RS05805) and (FC52_RS02365 or FC52_RS05790) and unknown gene and (FC52_RS02370 or FC52_RS05800)

47. sucrose transport via PEP:Pyr PTS, EC 2.7.1.69
   Phosphoenolpyruvate [cytoplasm] + Sucrose [extracellular] -> Pyruvate [cytoplasm] + Sucrose 6-phosphate [cytoplasm]
   Genes: unknown gene and (FC52_RS07535 or FC52_RS05080) and (FC52_RS07535 or FC52_RS05080) and FC52_RS02710

48. thiamine transport via ABC system
   ATP [cytoplasm] + H2O [cytoplasm] + Thiamin [extracellular] -> ADP [cytoplasm] + H+ [cytoplasm] + phosphate [cytoplasm] + Thiamin [cytoplasm]
   Genes: FC52_RS07000 and FC52_RS07005 and unknown gene

49. L-threonine reversible transport via proton symport
   H+ [extracellular] + L-threonine [extracellular] <-> H+ [cytoplasm] + L-threonine [cytoplasm]

50. trehalose transport via PEP:Pyr PTS, EC 2.7.1.69
   Phosphoenolpyruvate [cytoplasm] + Trehalose [extracellular] -> Pyruvate [cytoplasm] + alpha,alpha-Trehalose 6-phosphate [cytoplasm]
   Genes: unknown genes and FC52_RS02710 and unknown gene

51. L-tryptophan reversible transport via proton symport
   H+ [extracellular] + L-tryptophan [extracellular] <-> H+ [cytoplasm] + L-tryptophan [cytoplasm]

52. L-tyrosine reversible transport via proton symport
   H+ [extracellular] + L-tyrosine [extracellular] <-> H+ [cytoplasm] + L-tyrosine [cytoplasm]

53. uracil transport in via proton symport
   H+ [extracellular] + uracil [extracellular] -> H+ [cytoplasm] + uracil [cytoplasm]
   Genes: FC52_RS02975

54. L-valine reversible transport via proton symport
   H+ [extracellular] + L-valine [extracellular] <-> H+ [cytoplasm] + L-valine [cytoplasm]
   Genes: FC52_RS08885 or FC52_RS05765

55. xanthine transport in via proton symport
   H+ [extracellular] + Xanthine [extracellular] -> H+ [cytoplasm] + Xanthine [cytoplasm]
   Genes: FC52_RS03975

56. Y+Lat2 Utilized Transport
   L-arginine [extracellular] + Ornithine [cytoplasm] <-> L-arginine [cytoplasm] + Ornithine [extracellular]
   Genes: FC52_RS06125

57. Major Facilitator(MFS) TCDB:2.A.1.14.6
   Chloride [extracellular] <-> Chloride [cytoplasm]

58. Copper transport via ABC system, EC 3.6.3.4
   ATP [cytoplasm] + Cu2+ [extracellular] + H2O [cytoplasm] -> ADP [cytoplasm] + Cu2+ [cytoplasm] + H+ [cytoplasm] + phosphate [cytoplasm]
   Genes: FC52_RS06465 or FC52_RS06215

59. Copper export via ATPase, EC 3.6.3, 3.6.3.4
   ATP [cytoplasm] + Cu2+ [cytoplasm] + H2O [cytoplasm] -> ADP [cytoplasm] + Cu2+ [extracellular] + H+ [cytoplasm] + phosphate [cytoplasm]
   Genes: FC52_RS06465 or FC52_RS06215

60. magnesium transport via ABC system, EC 3.6.3.2
   ATP [cytoplasm] + H2O [cytoplasm] + magnesium [extracellular] -> ADP [cytoplasm] + H+ [cytoplasm] + magnesium [cytoplasm] + phosphate [cytoplasm]

61. magnesium transport in/out via permease (no H+)
   magnesium [cytoplasm] <-> magnesium [extracellular]
   Genes: FC52_RS05365

62. Zinc transport out via antiport
   H+ [extracellular] + potassium [extracellular] + Zinc [cytoplasm] <-> H+ [cytoplasm] + potassium [cytoplasm] + Zinc [extracellular]
   Genes: FC52_RS04375

63. zinc transport via ABC system, EC 3.6.3.5
   ATP [cytoplasm] + H2O [cytoplasm] + Zinc [extracellular] -> ADP [cytoplasm] + H+ [cytoplasm] + phosphate [cytoplasm] + Zinc [cytoplasm]
   Genes: FC52_RS05110 and FC52_RS05105 and (FC52_RS05100 or FC52_RS03740)

Genes: FC52_RS02710, FC52_RS06005, FC52_RS07045, FC52_RS07050, FC52_RS07580, FC52_RS04845, FC52_RS06970, FC52_RS06465, FC52_RS06215, FC52_RS05365, FC52_RS08065, FC52_RS05095, FC52_RS05645, FC52_RS02935, FC52_RS02925, FC52_RS05340, FC52_RS05655, FC52_RS05360, FC52_RS05350, FC52_RS00555, FC52_RS08120, FC52_RS00565, FC52_RS08130, FC52_RS00550, FC52_RS08125, FC52_RS00570, FC52_RS03575, FC52_RS00575, FC52_RS08140, FC52_RS03620, FC52_RS03390, FC52_RS05765, FC52_RS08885, FC52_RS04855, FC52_RS04860, FC52_RS04850, FC52_RS00940, FC52_RS07525, FC52_RS07505, FC52_RS08085, FC52_RS05830, FC52_RS08095, FC52_RS08090, FC52_RS00920, FC52_RS00910, FC52_RS02335, FC52_RS02330, FC52_RS04470, FC52_RS04485, FC52_RS04490, FC52_RS04475, FC52_RS04480, FC52_RS02370, FC52_RS05800, FC52_RS05790, FC52_RS02365, FC52_RS02375, FC52_RS05805, FC52_RS02380, FC52_RS05795, FC52_RS03815, FC52_RS03825, FC52_RS03820, FC52_RS03810, FC52_RS07535, FC52_RS05080, FC52_RS07000, FC52_RS07005, FC52_RS02975, FC52_RS03975, FC52_RS04375, FC52_RS05110, FC52_RS05105, FC52_RS05100, FC52_RS03740, FC52_RS06125